methylaspartate cycle in an organism or community that the file does not name
Subsystem of B22L (wtscott31/megasphaera-mjr8396c-gem), a genome-scale metabolic model of an organism or community that the file does not name. It holds 28 reactions and 9 genes.

reaction | equation | compartment | EC | gene rule | PMID
rxn00182_c0: L-Glutamate:NAD+ oxidoreductase (deaminating) | H2O + NAD + L-Glutamate ⇌ H+ + NADH + 2-Oxoglutarate + NH3 | cytosol | 1.4.1.3 | NZ_CP007443_1_8 | -
rxn00256_c0: acetyl-CoA:oxaloacetate C-acetyltransferase (thioester-hydrolysing) | H2O + Acetyl-CoA + Oxaloacetate → H+ + CoA + Citrate | cytosol | 2.3.3.3, 2.3.3.16, 2.3.3.1 | NZ_CP007443_1_481 | -
rxn00973_c0: citrate hydroxymutase | Citrate ⇌ Isocitrate | cytosol | 4.2.1.3 | NZ_CP007443_1_1113 | -
rxn00198_c0: Isocitrate:NADP+ oxidoreductase (decarboxylating) | NADP + Isocitrate → CO2 + NADPH + 2-Oxoglutarate | cytosol | 1.1.1.42 | NZ_CP007443_1_832 | -
rxn01387_c0: Isocitrate:NADP+ oxidoreductase (decarboxylating) | NADP + Isocitrate ⇌ H+ + NADPH + Oxalosuccinate | cytosol | 1.1.1.42 | NZ_CP007443_1_832 | -
rxn00199_c0: oxalosuccinate carboxy-lyase (2-oxoglutarate-forming) | H+ + Oxalosuccinate → CO2 + 2-Oxoglutarate | cytosol | 1.1.1.42 | NZ_CP007443_1_832 | -
rxn15278_c0: Isocitrate:NADP+ oxidoreductase | NADP + D-threo-Isocitric acid ⇌ H+ + NADPH + Oxalosuccinate | cytosol | 1.1.1.42 | NZ_CP007443_1_832 | -
rxn15279_c0: Isocitrate:NADP+ oxidoreductase | NADP + D-erythro-Isocitric acid ⇌ H+ + NADPH + Oxalosuccinate | cytosol | 1.1.1.42 | NZ_CP007443_1_832 | -
rxn01388_c0: isocitrate hydro-lyase (cis-aconitate-forming) | Isocitrate ⇌ H2O + cis-Aconitate | cytosol | 4.2.1.3 | NZ_CP007443_1_1113 | -
rxn00974_c0: citrate hydro-lyase (cis-aconitate-forming) | Citrate ⇌ H2O + cis-Aconitate | cytosol | 4.2.1.3 | NZ_CP007443_1_1113 | -
rxn15280_c0: isocitrate hydro-lyase (cis-aconitate-forming) | D-threo-Isocitric acid ⇌ H2O + cis-Aconitate | cytosol | 4.2.1.3 | NZ_CP007443_1_1113 | -
rxn15281_c0: isocitrate hydro-lyase (cis-aconitate-forming) | D-erythro-Isocitric acid ⇌ H2O + cis-Aconitate | cytosol | 4.2.1.3 | NZ_CP007443_1_1113 | -
rxn15171_c0: citrate hydroxymutase | Citrate ⇌ D-threo-Isocitric acid | cytosol | 4.2.1.3 | NZ_CP007443_1_1113 | -
rxn15022_c0: Isocitrate:NADP+ oxidoreductase (decarboxylating) | NADP + D-threo-Isocitric acid → CO2 + NADPH + 2-Oxoglutarate | cytosol | 1.1.1.42 | NZ_CP007443_1_832 | -
rxn15172_c0: citrate hydroxymutase | Citrate ⇌ D-erythro-Isocitric acid | cytosol | 4.2.1.3 | NZ_CP007443_1_1113 | -
rxn15023_c0: Isocitrate:NADP+ oxidoreductase (decarboxylating) | NADP + D-erythro-Isocitric acid → CO2 + NADPH + 2-Oxoglutarate | cytosol | 1.1.1.42 | NZ_CP007443_1_832 | -
rxn00799_c0: (S)-malate hydro-lyase (fumarate-forming) | L-Malate ⇌ H2O + Fumarate | cytosol | 4.2.1.2 | - | -
rxn08527_c0: fumarate reductase | Fumarate + Menaquinol 8 → Succinate + Menaquinone 8 | cytosol | 1.3.5.1 | NZ_CP007443_1_614 | -
rxn00285_c0: Succinate:CoA ligase (ADP-forming) | ATP + CoA + Succinate ⇌ Phosphate + ADP + Succinyl-CoA | cytosol | 6.2.1.5 | NZ_CP007443_1_864 and NZ_CP007443_1_865 | -
rxn09272_c0: fumarate reductase complex (i.e. FRD, involved in anaerobic respiration, repressed in aerobic respiration) | Succinate + Ubiquinone-8 → Fumarate + Ubiquinol-8 | cytosol | 1.3.5.1 | NZ_CP007443_1_614 | -
rxn08528_c0: fumarate reductase | Fumarate + 2-Demethylmenaquinol 8 → Succinate + 2-Demethylmenaquinone 8 | cytosol | 1.3.5.1 | NZ_CP007443_1_614 | -
rxn09417_c0: Succinic dehydrogenase | Succinate + Ubiquinone-6 → Fumarate + Ubiquinol-6 | cytosol | 1.3.5.1 | NZ_CP007443_1_614 | -
rxn10619_c0: fumarate reductase | Fumarate + Menaquinol6 → Succinate + Menaquinone6 | cytosol | 1.3.5.1 | NZ_CP007443_1_614 | -
rxn13706_c0: succinate dehydrogenase (menaquinol 7:0 proton) | Fumarate [cytosol] + mql7 [extracellular space] ⇌ Succinate [cytosol] + Menaquinone 7 [extracellular space] | several | 1.3.5.1 | NZ_CP007443_1_614 | -
rxn13707_c0: succinate dehydrogenase (methylmenaquinol 7: 0proton) | Fumarate [cytosol] + methymenaquinol 7 [extracellular space] → Succinate [cytosol] + methylmenaquinone 7 [extracellular space] | several | 1.3.5.1 | NZ_CP007443_1_614 | -
rxn01355_c0: Propanoyl-CoA:carbon-dioxide ligase (ADP-forming) | ATP + H2CO3 + Propionyl-CoA → Phosphate + H+ + ADP + D-methylmalonyl-CoA | cytosol | 6.4.1.3 | NZ_CP007443_1_264 and NZ_CP007443_1_265 | -
rxn01731_c0: Itaconate:CoA ligase (ADP-forming) | H+ + ATP + CoA + Itaconate ⇌ Phosphate + ADP + Itaconyl-CoA | cytosol | 6.2.1.5 | NZ_CP007443_1_864 and NZ_CP007443_1_865 | -
rxn14157_c0: butanoyl-CoA:carbon-dioxide ligase (ADP-forming) | 4 H+ + ATP + H2CO3 + Butyryl-CoA → Phosphate + ADP + Ethylmalonyl-CoA | cytosol | 6.4.1.3 | NZ_CP007443_1_264 and NZ_CP007443_1_265 | -